One subsystem of Lactobacillus johnsonii strain 987_LJOH (Tjmoutinho/Lactobacillus), a genome-scale metabolic model of Lactobacillus johnsonii: 7 reactions and 1 gene.
The model file names no subsystems; reactions are grouped by the subsystem or pathway that their identifiers have in BiGG, VMH, KEGG or MetaCyc, so a group may be only a fragment of its pathway.

1. L-Tyrosine:2-oxoglutarate aminotransferase, EC 2.6.1.1, 2.6.1.5, 2.6.1.57
   2-Oxoglutarate + L-Tyrosine <=> L-Glutamate + p-hydroxyphenylpyruvate  (cytosol)
   Genes: 33959_._146_._peg_._1002

2. all-trans-octaprenyl-diphosphate:4-hydroxybenzoate 3-octaprenyltransferase, EC 2.5.1.-, 2.5.1.39
   4-Hydroxybenzoate + Farnesylfarnesylgeraniol => PPi + H+ + 3-Octaprenyl-4-hydroxybenzoate  (cytosol)

3. 3-octaprenyl-4-hydroxybenzoate carboxy-lyase, EC 4.1.1.-
   H+ + 3-Octaprenyl-4-hydroxybenzoate => CO2 + 2-Octaprenylphenol  (cytosol)

4. S-adenosyl-L-methionine:3-(all-trans-octaprenyl)benzene-1,2-diol 2-O-methyltransferase, EC 2.1.1.222
   S-Adenosyl-L-methionine + 2-Octaprenyl-6-hydroxyphenol => S-Adenosyl-homocysteine + H+ + 2-Octaprenyl-6-methoxyphenol  (cytosol)

5. rxn03397_c, EC 2.1.1.201
   S-Adenosyl-L-methionine + 2-Octaprenyl-6-methoxy-1,4-benzoquinone => S-Adenosyl-homocysteine + H+ + 2-Octaprenyl-3-methyl-6-methoxy-1,4-benzoquinone  (cytosol)

6. 2-Octaprenyl-3-methyl-6-methoxy-1,4-benzoquinone ,NADPH2:oxygen oxidoreductase, EC 1.14.13.-
   NADPH + O2 + H+ + 2-Octaprenyl-3-methyl-6-methoxy-1,4-benzoquinone => H2O + NADP + 2-Octaprenyl-3-methyl-5-hydroxy-6-methoxy-1,4-benzoquinone  (cytosol)

7. 3-demethylubiquinone-9 3-o-methyltransferase, EC 2.1.1.64
   S-Adenosyl-L-methionine + 2-Octaprenyl-3-methyl-5-hydroxy-6-methoxy-1,4-benzoquinone => S-Adenosyl-homocysteine + H+ + Ubiquinone-8  (cytosol)

Subsystem: Ubiquinone and other terpenoid-quinone biosynthesis